One subsystem of Path2Models BMID000000142006, a genome-scale metabolic model of Bifidobacterium animalis subsp. lactis BLC1: 23 reactions and 16 genes.
The model assigns no subsystems; reactions are grouped by the KEGG pathway of their KEGG reaction, so a group may be only a fragment of its pathway. Arrows are two-way because the pipeline did not curate directions.

1. acetyl-CoA:phosphate acetyltransferase, EC 2.3.1.8
   CoA + acetyl phosphate(2-) ⇌ acetyl-CoA(4-) + phosphate  (intracellular)
   Genes: BLC1_0930
   KEGG R00230

2. acetyl-CoA:3-methyl-2-oxobutanoate C-acetyltransferase (thioester-hydrolysing, carboxymethyl-forming), EC 2.3.3.13, 4.1.3.12
   H2O + acetyl-CoA(4-) + 3-methyl-2-oxobutanoate ⇌ H(+) + CoA + (2S)-2-isopropylmalate(2-)  (intracellular)
   Genes: BLC1_0208
   KEGG R01213

3. acetaldehyde:NAD+ oxidoreductase (CoA-acetylating), EC 1.2.1.10
   H(+) + NADH(2-) + acetyl-CoA(4-) ⇌ CoA + acetaldehyde + NAD(+)  (intracellular)
   Genes: BLC1_0360
   KEGG R00228

4. (S)-Lactate:NAD+ oxidoreductase, EC 1.1.1.27
   H(+) + NADH(2-) + pyruvate ⇌ (S)-lactate + NAD(+)  (intracellular)
   Genes: BLC1_0307 or BLC1_1176
   KEGG R00703

5. (S)-Lactate:ferricytochrome-c 2-oxidoreductase, EC 1.1.2.3
   2 H(+) + pyruvate + 2 ferrocytochrome c ⇌ (S)-lactate + 2 ferricytochrome c  (intracellular)
   Genes: BLC1_0307 or BLC1_1176
   KEGG R00196

6. (S)-Lactate:oxaloacetate oxidoreductase, EC 1.1.99.7
   pyruvate + (S)-malate ⇌ (S)-lactate + oxaloacetate  (intracellular)
   Genes: BLC1_0307 or BLC1_1176
   KEGG R01447

7. phosphate:oxaloacetate carboxy-lyase (adding phosphate;phosphoenolpyruvate-forming), EC 4.1.1.31
   H(+) + oxaloacetate + phosphate ⇌ CO(2) + H2O + phosphoenolpyruvate  (intracellular)
   Genes: BLC1_0063
   KEGG R00345

8. pyruvate:thiamin diphosphate acetaldehydetransferase (decarboxylating), EC 1.2.4.1, 2.2.1.6, 4.1.1.1
   H(+) + H(+) + pyruvate + Thiamine diphosphate ⇌ CO(2) + 2-Hydroxyethyl-ThPP  (intracellular)
   Genes: BLC1_0265 or BLC1_0266 or BLC1_0673
   KEGG R00014

9. R03270, EC 1.2.4.1
   H(+) + [Dihydrolipoyllysine-residue acetyltransferase] S-acetyldihydrolipoyllysine + Thiamine diphosphate ⇌ 2-Hydroxyethyl-ThPP + Enzyme N6-(lipoyl)lysine  (intracellular)
   Genes: BLC1_0673
   KEGG R03270

10. enzyme N6-(dihydrolipoyl)lysine:NAD+ oxidoreductase, EC 1.8.1.4
   H(+) + NADH(2-) + Enzyme N6-(lipoyl)lysine ⇌ dihydrolipoylprotein + NAD(+)  (intracellular)
   Genes: BLC1_0673
   KEGG R07618

11. acetyl-CoA:enzyme N6-(dihydrolipoyl)lysine S-acetyltransferase, EC 2.3.1.12
   dihydrolipoylprotein + acetyl-CoA(4-) ⇌ CoA + [Dihydrolipoyllysine-residue acetyltransferase] S-acetyldihydrolipoyllysine  (intracellular)
   Genes: BLC1_0673
   KEGG R02569

12. pyruvate:ferredoxin 2-oxidoreductase (CoA-acetylating), EC 1.2.7.-, 1.2.7.1
   H(+) + CO(2) + reduced ferredoxin + acetyl-CoA(4-) ⇌ CoA + oxidized ferredoxin + pyruvate  (intracellular)
   Genes: BLC1_0673 or BLC1_1038
   KEGG R01196

13. ATP:pyruvate 2-O-phosphotransferase, EC 2.7.1.40
   pyruvate + ATP ⇌ H(+) + ADP + phosphoenolpyruvate  (intracellular)
   Genes: BLC1_0941
   KEGG R00200

14. NTP:pyruvate O2-phosphotransferase, EC 2.7.1.40
   pyruvate + ribonucleoside triphosphate ⇌ ribonucleoside diphosphate + phosphoenolpyruvate  (intracellular)
   Genes: BLC1_0941
   KEGG R02320

15. ATP:oxaloacetate carboxy-lyase (transphosphorylating;phosphoenolpyruvate-forming), EC 4.1.1.49
   CO(2) + ADP + phosphoenolpyruvate ⇌ ATP + oxaloacetate  (intracellular)
   Genes: BLC1_0063
   KEGG R00341

16. GTP:oxaloacetate carboxy-lyase (adding GTP;phosphoenolpyruvate-forming), EC 4.1.1.32
   H(+) + oxaloacetate + GTP ⇌ CO(2) + GDP(2-) + phosphoenolpyruvate  (intracellular)
   Genes: BLC1_0063
   KEGG R00431

17. ITP:oxaloacetate carboxy-lyase (adding ITP; phosphoenolpyruvate-forming), EC 4.1.1.32, 4.1.1.49
   H(+) + CO(2) + phosphoenolpyruvate + IDP ⇌ ITP(3-) + oxaloacetate  (intracellular)
   Genes: BLC1_0063
   KEGG R00726

18. ATP:pyruvate,water phosphotransferase, EC 2.7.9.2
   H2O + pyruvate + ATP ⇌ 2 H(+) + AMP + phosphoenolpyruvate + phosphate  (intracellular)
   Genes: BLC1_0941
   KEGG R00199

19. Acetyl-CoA:formate C-acetyltransferase, EC 1.97.1.4, 2.3.1.54
   CoA + pyruvate ⇌ acetyl-CoA(4-) + formate  (intracellular)
   Genes: BLC1_1038 or BLC1_0673
   KEGG R00212

20. Acetyl-CoA:carbon-dioxide ligase (ADP-forming), EC 6.4.1.2
   H(+) + malonyl-CoA(5-) + ADP + phosphate ⇌ acetyl-CoA(4-) + ATP + bicarbonate  (intracellular)
   Genes: BLC1_0132 or BLC1_0302
   KEGG R00742

21. ATP:acetate phosphotransferase, EC 2.7.2.1, 2.7.2.15
   acetyl phosphate(2-) + ADP ⇌ acetate + ATP  (intracellular)
   Genes: BLC1_0931
   KEGG R00315

22. diphosphate:acetate phosphotransferase, EC 2.7.2.12
   acetyl phosphate(2-) + phosphate ⇌ diphosphate(3-) + acetate  (intracellular)
   Genes: BLC1_0931
   KEGG R00320

23. Succinate:ubiquinone oxidoreductase, EC 1.3.5.1
   succinate(2-) + Ubiquinone ⇌ Ubiquinol + fumarate(2-)  (intracellular)
   Genes: BLC1_1025 or BLC1_1026
   KEGG R02164

Genes: BLC1_0307, BLC1_1176, BLC1_0941, BLC1_0673, BLC1_0208, BLC1_0360, BLC1_0930, BLC1_0931, BLC1_0063, BLC1_1038, BLC1_0265, BLC1_0266, BLC1_0132, BLC1_0302, BLC1_1025, BLC1_1026

Subsystem: Pyruvate metabolism